One subsystem of Path2Models BMID000000142188, a genome-scale metabolic model of Calothrix sp. PCC 7507: 9 reactions and 11 genes.
The model assigns no subsystems; reactions are grouped by the KEGG pathway of their KEGG reaction, so a group may be only a fragment of its pathway. Arrows are two-way because the pipeline did not curate directions.

1. Thiamin hydrolase, EC 3.5.99.2
   H2O + Thiamine <-> H(+) + 4-amino-5-hydroxymethyl-2-methylpyrimidine + 5-(2-hydroxyethyl)-4-methylthiazole  (intracellular)
   Genes: Cal7507_3305
   KEGG R02133

2. R03472
   4-amino-5-hydroxymethyl-2-methylpyrimidine <-> 5-amino-1-(5-phosphonato-D-ribosyl)imidazol-3-ium  (intracellular)
   Genes: Cal7507_5362
   KEGG R03472

3. ATP:4-amino-5-hydroxymethyl-2-methylpyrimidine 5-phosphotransferase, EC 2.7.1.49
   H(+) + ADP + 4-amino-2-methyl-5-phosphonatomethylpyrimidine(2-) <-> ATP + 4-amino-5-hydroxymethyl-2-methylpyrimidine  (intracellular)
   Genes: Cal7507_5379
   KEGG R03471

4. L-cysteine:[ThiI] sulfurtransferase, EC 2.8.1.7
   L-cysteine zwitterion + [Enzyme]-cysteine <-> L-alanine zwitterion + [Enzyme]-S-sulfanylcysteine  (intracellular)
   Genes: Cal7507_0079 or Cal7507_0572 or Cal7507_3103 or Cal7507_4264 or Cal7507_4946
   KEGG R07460

5. ATP:4-amino-2-methyl-5-phosphomethylpyrimidine phosphotransferase, EC 2.7.4.7
   2-Methyl-4-amino-5-hydroxymethylpyrimidine diphosphate + ADP <-> ATP + 4-amino-2-methyl-5-phosphonatomethylpyrimidine(2-)  (intracellular)
   Genes: Cal7507_5379
   KEGG R04509

6. 2-methyl-4-amino-5-hydroxymethylpyrimidine-diphosphate:4-methyl-5-(2-phosphoethyl)-thiazole 2-methyl-4-aminopyridine-5-methenyltransferase, EC 2.5.1.3
   H(+) + 2-Methyl-4-amino-5-hydroxymethylpyrimidine diphosphate + 4-methyl-5-(2-phosphonatooxyethyl)thiazole(2-) <-> diphosphate(3-) + thiamine(1+) monophosphate(2-)  (intracellular)
   Genes: Cal7507_1301
   KEGG R03223

7. ATP:thiamin-phosphate phosphotransferase, EC 2.7.4.16
   ATP + thiamine(1+) monophosphate(2-) <-> ADP + Thiamine diphosphate  (intracellular)
   Genes: Cal7507_0038
   KEGG R00617

8. Thiamin diphosphate phosphohydrolase, EC 3.6.1.15
   H2O + Thiamine diphosphate <-> H(+) + thiamine(1+) monophosphate(2-) + phosphate  (intracellular)
   Genes: Cal7507_0038
   KEGG R00615

9. 1-Deoxy-D-xylulose-5-phosphate pyruvate-lyase (carboxylating), EC 2.2.1.7
   H(+) + pyruvate + D-glyceraldehyde 3-phosphate <-> CO(2) + 1-deoxy-D-xylulose 5-phosphate(2-)  (intracellular)
   Genes: Cal7507_1863
   KEGG R05636

Genes: Cal7507_0038, Cal7507_3305, Cal7507_0079, Cal7507_0572, Cal7507_3103, Cal7507_4264, Cal7507_4946, Cal7507_5362, Cal7507_5379, Cal7507_1301, Cal7507_1863

Subsystem: Thiamine metabolism